One subsystem of 1496.3125.PATRIC.KEGGprot.bhi (csbl/cdifficile_diet_interactions), a genome-scale metabolic model of an organism or community that the file does not name: 4 reactions and 4 genes.
The model file names no subsystems; reactions are grouped by the subsystem or pathway that their identifiers have in BiGG, VMH, KEGG or MetaCyc, so a group may be only a fragment of its pathway.
Gene identifiers with a prefix, such as bce:BC4378, appear to be sequence matches in KEGG and can belong to other species.

1. S-Adenosyl-L-Methionine:Caffeoyl-Coa 3-O-Methyltransferase, EC 2.1.1.104
   5-Hydroxyferuloyl-CoA + S-Adenosyl-L-methionine <-> Sinapoyl-CoA + S-Adenosyl-homocysteine + H+  (cytosol)
   Genes: bce:BC4378

2. Beta-D-Glucosyl-2-Coumarinate Glucohydrolase, EC 3.2.1.21
   beta-D-Glucosyl-2-coumarinate + H2O <-> 2-Coumarinate + beta-D-Glucose  (cytosol)
   Genes: noa:BKM31_32915 or now:GBF35_11770

3. phenylacrylic acid decarboxylase, EC 4.1.1.-
   4-Coumarate + H+ -> 4-Vinylphenol + CO2  (cytosol)
   Genes: din:Selin_2041

4. rxn02415, EC 4.1.1.-
   Caffeate + H+ -> 3,4-Dihydroxystyrene + CO2  (cytosol)
   Genes: din:Selin_2041

Genes: bce:BC4378, noa:BKM31_32915, now:GBF35_11770, din:Selin_2041

Subsystem: Phenylpropanoid biosynthesis